# 2-Oxocarboxylic acid metabolism - Aureimonas sp. OT7
KEGG pathway aala01210
Organism: Aureimonas sp. OT7 (Prokaryotes > Bacteria > Alphaproteobacteria > Aureimonas)
Projected from a reference pathway through KEGG orthologs, so not all of it need apply to this organism.
Class: Pathway map

Valine/isoleucine biosynthesis, pyruvate => valine / 2-oxobutanoate => isoleucine (module M00019, complete in this genome)
1. Pyruvate => (S)-2-Acetolactate. (S)-2-Acetolactate + CO2 <=> 2 Pyruvate (R00226, EC 2.2.1.6). Catalysed by acetolactate synthase I/II/III large subunit: IGS74_01445, IGS74_09070, IGS74_16880; acetolactate synthase I/III small subunit: ilvN (IGS74_16875).
2. (S)-2-Acetolactate <=> 3-Hydroxy-3-methyl-2-oxobutanoic acid (R05071, EC 1.1.1.86). Catalysed by ketol-acid reductoisomerase: ilvC (IGS74_16850).
3. 3-Hydroxy-3-methyl-2-oxobutanoic acid => (R)-2,3-Dihydroxy-3-methylbutanoate. (R)-2,3-Dihydroxy-3-methylbutanoate + NADP+ <=> 3-Hydroxy-3-methyl-2-oxobutanoic acid + NADPH + H+ (R04440, EC 1.1.1.86). Catalysed by ketol-acid reductoisomerase: ilvC.
- Alternative to steps 2-3: (S)-2-Acetolactate => (R)-2,3-Dihydroxy-3-methylbutanoate. (R)-2,3-Dihydroxy-3-methylbutanoate + NADP+ <=> (S)-2-Acetolactate + NADPH + H+ (R04439, EC 1.1.1.86). Catalysed by ketol-acid reductoisomerase: ilvC.
4. (R)-2,3-Dihydroxy-3-methylbutanoate => 3-Methyl-2-oxobutanoic acid. (R)-2,3-Dihydroxy-3-methylbutanoate <=> 3-Methyl-2-oxobutanoic acid + H2O (R04441, EC 4.2.1.9). Catalysed by dihydroxy-acid dehydratase: ilvD (IGS74_14350).
5. 3-Methyl-2-oxobutanoic acid <=> L-Valine. L-Valine + 2-Oxoglutarate <=> 3-Methyl-2-oxobutanoic acid + L-Glutamate (R01214, EC 2.6.1.42). Catalysed by branched-chain amino acid aminotransferase: IGS74_06240, IGS74_07480.
6. New starting compound: 2-Oxobutanoate => (S)-2-Aceto-2-hydroxybutanoate. Pyruvate + 2-Oxobutanoate <=> (S)-2-Aceto-2-hydroxybutanoate + CO2 (R08648, EC 2.2.1.6). Catalysed by acetolactate synthase I/II/III large subunit: IGS74_01445, IGS74_09070, IGS74_16880; acetolactate synthase I/III small subunit: ilvN.
7. (S)-2-Aceto-2-hydroxybutanoate <=> (R)-3-Hydroxy-3-methyl-2-oxopentanoate (R05069, EC 1.1.1.86). Catalysed by ketol-acid reductoisomerase: ilvC.
8. (R)-3-Hydroxy-3-methyl-2-oxopentanoate => (R)-2,3-Dihydroxy-3-methylpentanoate. (R)-2,3-Dihydroxy-3-methylpentanoate + NADP+ <=> (R)-3-Hydroxy-3-methyl-2-oxopentanoate + NADPH + H+ (R05068, EC 1.1.1.86). Catalysed by ketol-acid reductoisomerase: ilvC.
9. (R)-2,3-Dihydroxy-3-methylpentanoate => (S)-3-Methyl-2-oxopentanoic acid. (R)-2,3-Dihydroxy-3-methylpentanoate <=> (S)-3-Methyl-2-oxopentanoic acid + H2O (R05070, EC 4.2.1.9). Catalysed by dihydroxy-acid dehydratase: ilvD.
10. (S)-3-Methyl-2-oxopentanoic acid <=> L-Isoleucine. L-Isoleucine + 2-Oxoglutarate <=> (S)-3-Methyl-2-oxopentanoic acid + L-Glutamate (R02199, EC 2.6.1.42). Catalysed by branched-chain amino acid aminotransferase: IGS74_06240, IGS74_07480.

Citrate cycle, first carbon oxidation, oxaloacetate => 2-oxoglutarate (module M00010, complete in this genome)
1. Oxaloacetate + Acetyl-CoA => Citrate. Citrate + CoA <=> Acetyl-CoA + H2O + Oxaloacetate (R00351, EC 2.3.3.1). Catalysed by citrate synthase: gltA (IGS74_13100).
2. Citrate => Isocitrate. Citrate <=> cis-Aconitate + H2O (R01325, EC 4.2.1.3). Catalysed by aconitate hydratase A / 2-methylisocitrate dehydratase: acnA (IGS74_04725). Then: Isocitrate <=> cis-Aconitate + H2O (R01900, EC 4.2.1.3). Catalysed by aconitate hydratase A / 2-methylisocitrate dehydratase: acnA. Alternatively: Citrate <=> Isocitrate (R01324, EC 4.2.1.3). Catalysed by aconitate hydratase A / 2-methylisocitrate dehydratase: acnA.
3. Isocitrate => 2-Oxoglutarate. Isocitrate + NADP+ <=> Oxalosuccinate + NADPH + H+ (R01899, EC 1.1.1.42). Catalysed by isocitrate dehydrogenase: IGS74_15375. Then: Oxalosuccinate <=> 2-Oxoglutarate + CO2 (R00268, EC 1.1.1.42). Catalysed by isocitrate dehydrogenase: IGS74_15375. Alternatively: Isocitrate + NADP+ <=> 2-Oxoglutarate + CO2 + NADPH + H+ (R00267, EC 1.1.1.42). Catalysed by isocitrate dehydrogenase: IGS74_15375.

Ornithine biosynthesis, glutamate => ornithine (module M00028, complete in this genome)
1. L-Glutamate => N-Acetyl-L-glutamate. Acetyl-CoA + L-Glutamate <=> CoA + N-Acetyl-L-glutamate (R00259, EC 2.3.1.1). Catalysed by glutamate N-acetyltransferase / amino-acid N-acetyltransferase: argJ (IGS74_04305).
2. N-Acetyl-L-glutamate => N-Acetyl-L-glutamate 5-phosphate. ATP + N-Acetyl-L-glutamate <=> ADP + N-Acetyl-L-glutamate 5-phosphate (R02649, EC 2.7.2.8). Catalysed by acetylglutamate kinase: argB (IGS74_07860).
3. N-Acetyl-L-glutamate 5-phosphate => N-Acetyl-L-glutamate 5-semialdehyde. N-Acetyl-L-glutamate 5-semialdehyde + Orthophosphate + NADP+ <=> N-Acetyl-L-glutamate 5-phosphate + NADPH + H+ (R03443, EC 1.2.1.38). Catalysed by N-acetyl-gamma-glutamyl-phosphate reductase: argC (IGS74_14585).
4. N-Acetyl-L-glutamate 5-semialdehyde => N-Acetylornithine. N-Acetylornithine + 2-Oxoglutarate <=> N-Acetyl-L-glutamate 5-semialdehyde + L-Glutamate (R02283, EC 2.6.1.11). Catalysed by acetylornithine/N-succinyldiaminopimelate aminotransferase: IGS74_08115.
5. N-Acetylornithine => L-Ornithine. N-Acetylornithine + H2O <=> Acetate + L-Ornithine (R00669, EC 3.5.1.16). Catalysed by acetylornithine deacetylase: argE (IGS74_02895), IGS74_12320. Alternatively: N-Acetylornithine + L-Glutamate <=> L-Ornithine + N-Acetyl-L-glutamate (R02282, EC 2.3.1.35). Catalysed by glutamate N-acetyltransferase / amino-acid N-acetyltransferase: argJ.

Leucine biosynthesis, 2-oxoisovalerate => 2-oxoisocaproate (module M00432, complete in this genome)
1. 3-Methyl-2-oxobutanoic acid + Acetyl-CoA => alpha-Isopropylmalate. alpha-Isopropylmalate + CoA <=> Acetyl-CoA + 3-Methyl-2-oxobutanoic acid + H2O (R01213, EC 2.3.3.13). Catalysed by 2-isopropylmalate synthase: leuA (IGS74_17650).
2. alpha-Isopropylmalate => (2R,3S)-3-Isopropylmalate. alpha-Isopropylmalate <=> 2-Isopropylmaleate + H2O (R03968, EC 4.2.1.33). Catalysed by 3-isopropylmalate/(R)-2-methylmalate dehydratase large subunit: leuC (IGS74_04835); 3-isopropylmalate/(R)-2-methylmalate dehydratase small subunit: leuD (IGS74_02300). Then: (2R,3S)-3-Isopropylmalate <=> 2-Isopropylmaleate + H2O (R04001, EC 4.2.1.33). Catalysed by 3-isopropylmalate/(R)-2-methylmalate dehydratase large subunit: leuC; 3-isopropylmalate/(R)-2-methylmalate dehydratase small subunit: leuD.
3. (2R,3S)-3-Isopropylmalate => 4-Methyl-2-oxopentanoate. (2R,3S)-3-Isopropylmalate + NAD+ <=> (2S)-2-Isopropyl-3-oxosuccinate + NADH + H+ (R04426, EC 1.1.1.85). Catalysed by 3-isopropylmalate dehydrogenase: leuB (IGS74_02295), IGS74_16380. Then: 4-Methyl-2-oxopentanoate + CO2 <=> (2S)-2-Isopropyl-3-oxosuccinate (R01652). Non-enzymatic.

Isoleucine biosynthesis, pyruvate => 2-oxobutanoate (module M00535, partly present)
1. Pyruvate => (R)-2-Methylmalate. Reaction R07399. No gene is listed for this step.
2. (R)-2-Methylmalate => 2-Methylmaleate. (R)-2-Methylmalate <=> 2-Methylmaleate + H2O (R03896, EC 4.2.1.35). Catalysed by 3-isopropylmalate/(R)-2-methylmalate dehydratase large subunit: leuC; 3-isopropylmalate/(R)-2-methylmalate dehydratase small subunit: leuD.
3. 2-Methylmaleate => D-erythro-3-Methylmalate. 2-Methylmaleate + H2O <=> D-erythro-3-Methylmalate (R03898, EC 4.2.1.35). Catalysed by 3-isopropylmalate/(R)-2-methylmalate dehydratase large subunit: leuC; 3-isopropylmalate/(R)-2-methylmalate dehydratase small subunit: leuD.
4. D-erythro-3-Methylmalate => 2-Oxobutanoate. 2-Oxobutanoate + CO2 + NADH + H+ <=> D-erythro-3-Methylmalate + NAD+ (R00994, EC 1.1.1.85). Catalysed by 3-isopropylmalate dehydrogenase: leuB, IGS74_16380.

Further reactions
- L-Aspartate => 4-Phospho-L-aspartate. ATP + L-Aspartate <=> ADP + 4-Phospho-L-aspartate (R00480, EC 2.7.2.4). Catalysed by aspartate kinase: IGS74_18330.
- 4-Phospho-L-aspartate => L-Aspartate 4-semialdehyde. L-Aspartate 4-semialdehyde + Orthophosphate + NADP+ <=> 4-Phospho-L-aspartate + NADPH + H+ (R02291, EC 1.2.1.11). Catalysed by aspartate-semialdehyde dehydrogenase: IGS74_02285.
- Links 2-Oxoglutarate + L-Phenylalanine and L-Glutamate + Phenylpyruvate. L-Phenylalanine + 2-Oxoglutarate <=> Phenylpyruvate + L-Glutamate (R00694, EC 2.6.1.1). Catalysed by aspartate aminotransferase: IGS74_06290.
- Links 2-Oxoglutarate + L-Tyrosine and L-Glutamate + 3-(4-Hydroxyphenyl)pyruvate. L-Tyrosine + 2-Oxoglutarate <=> 3-(4-Hydroxyphenyl)pyruvate + L-Glutamate (R00734, EC 2.6.1.1). Catalysed by aspartate aminotransferase: IGS74_06290.
- 2-Oxoglutarate => Succinyl-CoA. 2-Oxoglutarate + CoA + NAD+ <=> Succinyl-CoA + CO2 + NADH + H+ (R08549, EC 1.2.1.105). Catalysed by 2-oxoglutarate dehydrogenase E1 component: IGS74_01915; dihydrolipoyl dehydrogenase: IGS74_01895, lpdA (IGS74_12995); 2-oxoglutarate dehydrogenase E2 component (dihydrolipoamide succinyltransferase): odhB (IGS74_01910).
- 2-Oxoadipate => Glutaryl-CoA. 2-Oxoadipate + CoA + NAD+ <=> Glutaryl-CoA + CO2 + NADH + H+ (R01933, EC 1.2.1.-). Catalysed by dihydrolipoyl dehydrogenase: IGS74_01895, lpdA; 2-oxoglutarate dehydrogenase E2 component (dihydrolipoamide succinyltransferase): odhB.
- Pyruvate => Acetyl-CoA. Pyruvate + CoA + NAD+ <=> Acetyl-CoA + CO2 + NADH + H+ (R00209, EC 1.2.1.104). Catalysed by pyruvate dehydrogenase E1 component subunit alpha: pdhA (IGS74_13010); pyruvate dehydrogenase E1 component subunit beta: IGS74_13005; dihydrolipoyl dehydrogenase: IGS74_01895, lpdA; pyruvate dehydrogenase E2 component (dihydrolipoyllysine-residue acetyltransferase): IGS74_13000.
- 3-Methyl-2-oxobutanoic acid => 2-Methylpropanoyl-CoA. 3-Methyl-2-oxobutanoic acid + CoA + NAD+ <=> 2-Methylpropanoyl-CoA + CO2 + NADH + H+ (R01210, EC 1.2.1.25). Catalysed by dihydrolipoyl dehydrogenase: IGS74_01895, lpdA.
- 2-Oxobutanoate <=> (S)-2-Aminobutanoate. (S)-2-Aminobutanoate + 2-Oxoglutarate <=> 2-Oxobutanoate + L-Glutamate (R10991, EC 2.6.1.42). Catalysed by branched-chain amino acid aminotransferase: IGS74_06240, IGS74_07480.
- (S)-3-Methyl-2-oxopentanoic acid => (S)-2-Methylbutanoyl-CoA. (S)-3-Methyl-2-oxopentanoic acid + CoA + NAD+ <=> (S)-2-Methylbutanoyl-CoA + CO2 + NADH + H+ (R03171, EC 1.2.1.25). Catalysed by dihydrolipoyl dehydrogenase: IGS74_01895, lpdA.
- Oxaloacetate <=> L-Aspartate. L-Aspartate + 2-Oxoglutarate <=> Oxaloacetate + L-Glutamate (R00355, EC 2.6.1.1). Catalysed by aspartate aminotransferase: IGS74_06290.
- alpha-Isopropylmalate => (2R,3S)-3-Isopropylmalate. (2R,3S)-3-Isopropylmalate <=> alpha-Isopropylmalate (R10170, EC 4.2.1.33). Catalysed by 3-isopropylmalate/(R)-2-methylmalate dehydratase large subunit: leuC; 3-isopropylmalate/(R)-2-methylmalate dehydratase small subunit: leuD.
- (2R,3S)-3-Isopropylmalate => 4-Methyl-2-oxopentanoate. (2R,3S)-3-Isopropylmalate + NAD+ <=> 4-Methyl-2-oxopentanoate + CO2 + NADH + H+ (R10052, EC 1.1.1.85). Catalysed by 3-isopropylmalate dehydrogenase: leuB, IGS74_16380.
- 4-Methyl-2-oxopentanoate <=> L-Leucine. L-Leucine + 2-Oxoglutarate <=> 4-Methyl-2-oxopentanoate + L-Glutamate (R01090, EC 2.6.1.42). Catalysed by branched-chain amino acid aminotransferase: IGS74_06240, IGS74_07480.
- 4-Methyl-2-oxopentanoate => 3-Methylbutanoyl-CoA. 4-Methyl-2-oxopentanoate + CoA + NAD+ <=> 3-Methylbutanoyl-CoA + CO2 + NADH + H+ (R01651, EC 1.2.1.25). Catalysed by dihydrolipoyl dehydrogenase: IGS74_01895, lpdA.
- 2-(2'-Methylthio)ethylmalic acid <=> 3-(2'-Methylthio)ethylmalic acid (R08620, EC 4.2.1.170). Catalysed by 3-isopropylmalate/(R)-2-methylmalate dehydratase large subunit: leuC.
- Links 2-Oxo-5-methylthiopentanoic acid and Homomethionine. 2-Oxo-5-methylthiopentanoic acid + L-Amino acid <=> Homomethionine + 2-Oxo acid (R08622, EC 2.6.1.-). Catalysed by branched-chain amino acid aminotransferase: IGS74_06240, IGS74_07480.
- 2-(3'-Methylthio)propylmalic acid <=> 3-(3'-Methylthio)propylmalic acid (R08624, EC 4.2.1.170). Catalysed by 3-isopropylmalate/(R)-2-methylmalate dehydratase large subunit: leuC.
- Links 2-Oxo-6-methylthiohexanoic acid and Dihomomethionine. 2-Oxo-6-methylthiohexanoic acid + L-Amino acid <=> Dihomomethionine + 2-Oxo acid (R08626, EC 2.6.1.-). Catalysed by branched-chain amino acid aminotransferase: IGS74_06240, IGS74_07480.
- 2-(4'-Methylthio)butylmalic acid <=> 3-(4'-Methylthio)butylmalic acid (R08628, EC 4.2.1.170). Catalysed by 3-isopropylmalate/(R)-2-methylmalate dehydratase large subunit: leuC.
- 2-(5'-Methylthio)pentylmalic acid <=> 3-(5'-Methylthio)pentylmalic acid (R08634, EC 4.2.1.170). Catalysed by 3-isopropylmalate/(R)-2-methylmalate dehydratase large subunit: leuC.
- 2-(6'-Methylthio)hexylmalic acid <=> 3-(6'-Methylthio)hexylmalic acid (R08641, EC 4.2.1.170). Catalysed by 3-isopropylmalate/(R)-2-methylmalate dehydratase large subunit: leuC.
- 2-(7'-Methylthio)heptylmalic acid <=> 3-(7'-Methylthio)heptylmalic acid (R08645, EC 4.2.1.170). Catalysed by 3-isopropylmalate/(R)-2-methylmalate dehydratase large subunit: leuC.

Modules complete in this genome
- Valine/isoleucine biosynthesis, pyruvate => valine / 2-oxobutanoate => isoleucine (M00019)
- Ornithine biosynthesis, glutamate => ornithine (M00028)
- Citrate cycle, first carbon oxidation, oxaloacetate => 2-oxoglutarate (M00010)
- Citrate cycle, second carbon oxidation, 2-oxoglutarate => oxaloacetate (M00011)
- Leucine biosynthesis, 2-oxoisovalerate => 2-oxoisocaproate (M00432)
- Pyruvate oxidation, pyruvate => acetyl-CoA (M00307)
